One subsystem of KBase model GCF_000024085.1, a genome-scale metabolic model of Kangiella koreensis DSM 16069: 4 reactions and 4 genes.
The model file names no subsystems; reactions are grouped by the subsystem or pathway that their identifiers have in BiGG, VMH, KEGG or MetaCyc, so a group may be only a fragment of its pathway.

1. 3-Isopropylmalate hydro-lyase, EC 4.2.1.33
   3-Isopropylmalate <-> H2O + 2-Isopropylmaleate  (cytosol)
   Genes: KKOR_RS04910 or KKOR_RS04905 or (KKOR_RS04905 and KKOR_RS04910)

2. 2-Isopropylmalate hydro-lyase, EC 4.2.1.33
   2-Isopropylmalate <-> H2O + 2-Isopropylmaleate  (cytosol)
   Genes: KKOR_RS04910 or KKOR_RS04905 or (KKOR_RS04905 and KKOR_RS04910)

3. 3-Isopropylmalate:NAD+ oxidoreductase, EC 1.1.1.85
   NAD + 3-Isopropylmalate <-> NADH + H+ + 2-isopropyl-3-oxosuccinate  (cytosol)
   Genes: KKOR_RS04915

4. L-Isoleucine:NAD+ oxidoreductase(deaminating), EC 1.4.1.9
   H2O + NAD + L-Isoleucine <-> NADH + NH3 + H+ + 3MOP  (cytosol)
   Genes: KKOR_RS05715

Subsystem: Valine, leucine and isoleucine biosynthesis